Fatty acid oxidation in Shigella sonnei Ss046
Subsystem of AGORA2 Shigella sonnei Ss046, a genome-scale metabolic model of Shigella sonnei Ss046, version 2.01. It holds 12 reactions and 11 genes.

1. acetyl-CoA C-acyltransferase (butanoyl-CoA) (r) (ACACT2r), EC 2.3.1.16
   Acetyl-CoA + Butanoyl-CoA <-> 3-Oxohexanoyl-CoA + Coenzyme A  (cytosol)
   Genes: (g.720.peg.4966 or g.720.peg.2536) or (g.720.peg.2239 or g.720.peg.4966 or g.720.peg.1295)
   MetaNetX MNXR343

2. acetyl-CoA C-acyltransferase (hexanoyl-CoA) (r) (ACACT3r), EC 2.3.1.16
   Acetyl-CoA + Hexanoyl-CoA (n-C6:0CoA) <-> 3-Oxooctanoyl-CoA + Coenzyme A  (cytosol)
   Genes: g.720.peg.4966 or g.720.peg.2536
   MetaNetX MNXR344

3. acetyl-CoA C-acyltransferase (octanoyl-CoA) (r) (ACACT4r), EC 2.3.1.16
   Acetyl-CoA + Octanoyl-CoA (n-C8:0CoA) <-> 3-Oxodecanoyl-CoA + Coenzyme A  (cytosol)
   Genes: g.720.peg.2536 or g.720.peg.4966
   MetaNetX MNXR345

4. acetyl-CoA C-acyltransferase (decanoyl-CoA) (r) (ACACT5r), EC 2.3.1.16
   Acetyl-CoA + Decanoyl-CoA (n-C10:0CoA) <-> 3-Oxododecanoyl-CoA + Coenzyme A  (cytosol)
   Genes: g.720.peg.4966 or g.720.peg.2536
   MetaNetX MNXR346

5. acetyl-CoA C-acyltransferase (dodecanoyl-CoA) (r) (ACACT6r), EC 2.3.1.16
   Acetyl-CoA + Dodecanoyl-CoA (n-C12:0CoA) <-> 3-Oxotetradecanoyl-CoA + Coenzyme A  (cytosol)
   Genes: g.720.peg.4966 or g.720.peg.2536
   MetaNetX MNXR347

6. acetyl-CoA C-acyltransferase (tetradecanoyl-CoA) (r) (ACACT7r), EC 2.3.1.16
   Acetyl-CoA + Tetradecanoyl-CoA (n-C14:0CoA) <-> 3-oxopalmitoyl-CoA(4-) + Coenzyme A  (cytosol)
   Genes: g.720.peg.4966 or g.720.peg.2536
   MetaNetX MNXR348

7. Acetyl Coenzyme A Carboxylase (ACCOAC), EC 6.4.1.2
   Acetyl-CoA + ATP + Bicarbonate -> ADP + proton + Malonyl-CoA + hydrogenphosphate  (cytosol)
   Genes: 300269.11.peg.846
   Rhea 11311; KEGG R00742; MetaNetX MNXR95219

8. Malonyl Coenzyme A-Acp Transacylase (MCOATA), EC 2.3.1.85
   acyl carrier protein + Malonyl-CoA <-> Coenzyme A + Malonyl-[acyl-carrier protein]  (cytosol)
   Genes: 300269.11.peg.846
   MetaNetX MNXR35619

9. Butyrobetainyl-CoA conversion to crotonobetainyl-CoA (BBTCOAOX)
   gamma-butyrobetainyl-CoA + Nicotinamide adenine dinucleotide <-> crotonobetainyl-CoA + proton + Nicotinamide adenine dinucleotide - reduced  (cytosol)

10. crotonobetainyl-CoA: carnitine CoA transferase (CRNCBCT), EC 2.8.3.21
   L-Carnitine + crotonobetainyl-CoA <-> L-Carnitinyl-CoA + crotonobetaine  (cytosol)
   Genes: g.720.peg.5604 or g.720.peg.5556
   MetaNetX MNXR94174

11. fatty-acyl-ACP hydrolase (FA80ACPHi), EC 3.1.2.21
   Water + Octanoyl-ACP (n-C8:0ACP) -> acyl carrier protein + proton + octanoate (n-C8:0)  (cytosol)
   Genes: g.720.peg.3921 or g.720.peg.1828
   MetaNetX MNXR82687

12. Acetyl Coenzyme A Acp Transacylase (ACOATA), EC 2.3.1.38
   acyl carrier protein + Acetyl-CoA <-> Acetyl-ACP + Coenzyme A  (cytosol)
   Genes: g.720.peg.7 and g.720.peg.292
   MetaNetX MNXR35617